1496.3071.PATRIC.KEGGprot.bhi (csbl/cdifficile_diet_interactions): genome-scale metabolic model of an organism or community that the file does not name
File 1496.3071.PATRIC.KEGGprot.bhi.sbml in the GitHub repository csbl/cdifficile_diet_interactions.

The model has 1098 reactions, 1203 metabolites and 1196 genes. Metabolites by compartment: cytosol 1156, extracellular 47.
The model file names no subsystems; reactions are grouped by the subsystem or pathway that their identifiers have in BiGG, VMH, KEGG or MetaCyc, so a group may be only a fragment of its pathway.

Subsystems (reactions, genes):
- Reactions with no subsystem: 105, 178
- Purine metabolism: 72, 82
- Pyrimidine metabolism: 58, 54
- Exchange and demand reactions: 48, 0
- Transport: 41, 0
- Porphyrin and chlorophyll metabolism: 39, 45
- Glycolysis / Gluconeogenesis: 28, 63
- Cysteine and methionine metabolism: 26, 40
- Arginine and proline metabolism: 24, 47
- Fatty acid biosynthesis: 22, 15
- Glycine, serine and threonine metabolism: 20, 32
- Alanine, aspartate and glutamate metabolism: 19, 37
- Fructose and mannose metabolism: 19, 73
- Amino sugar and nucleotide sugar metabolism: 17, 25
- Starch and sucrose metabolism: 16, 35
- Pentose phosphate pathway: 16, 32
- Terpenoid backbone biosynthesis: 16, 14
- Nicotinate and nicotinamide metabolism: 16, 17
- Ubiquinone and other terpenoid-quinone biosynthesis: 15, 27
- Methane metabolism: 15, 30
- Phenylalanine, tyrosine and tryptophan biosynthesis: 15, 21
- Histidine metabolism: 14, 21
- One carbon pool by folate: 14, 7
- Glycerophospholipid metabolism: 14, 21
- Pantothenate and CoA biosynthesis: 13, 14
- Galactose metabolism: 13, 40
- Phenylalanine metabolism: 13, 34
- Valine, leucine and isoleucine biosynthesis: 13, 8
- Lysine biosynthesis: 12, 38
- Folate biosynthesis: 12, 17
- Biosynthesis of unsaturated fatty acids: 11, 5
- Riboflavin metabolism: 10, 14
- Vitamin B6 metabolism: 10, 5
- Tryptophan metabolism: 10, 12
- Glyoxylate and dicarboxylate metabolism: 9, 19
- Pyruvate metabolism: 9, 26
- Thiamine metabolism: 9, 16
- Propanoate metabolism: 8, 13
- Drug metabolism - other enzymes: 8, 13
- Pentose and glucuronate interconversions: 8, 16
- Glycerolipid metabolism: 8, 14
- Selenocompound metabolism: 8, 26
- Fatty Acid Degradation: 8, 17
- Glutathione metabolism: 8, 8
- Peptidoglycan biosynthesis: 8, 10
- Nitrogen metabolism: 7, 17
- Chloroalkane and chloroalkene degradation: 7, 9
- Toluene degradation: 7, 4
- Butanoate metabolism: 7, 16
- Chlorocyclohexane and chlorobenzene degradation: 7, 4
- Glucosinolate biosynthesis: 6, 1
- Valine, leucine and isoleucine degradation: 6, 3
- Cyanoamino acid metabolism: 5, 5
- Tyrosine metabolism: 5, 7
- Ascorbate and aldarate metabolism: 5, 14
- Citrate cycle (TCA cycle): 5, 5
- Phenylpropanoid biosynthesis: 4, 4
- Aminobenzoate degradation: 4, 8
- Lipopolysaccharide biosynthesis: 4, 4
- Benzoate degradation: 4, 9
- Sulfur metabolism: 4, 5
- Lysine degradation: 4, 4
- D-Glutamine and D-glutamate metabolism: 4, 5
- D-Arginine and D-ornithine metabolism: 4, 4
- Monoterpenoid biosynthesis: 4, 1
- beta-Alanine metabolism: 4, 4
- Limonene and pinene degradation: 3, 4
- Streptomycin biosynthesis: 3, 12
- Taurine and hypotaurine metabolism: 3, 5
- Lipoic acid metabolism: 3, 4
- fatty acid beta-oxidation II (peroxisome): 3, 6
- D-Alanine metabolism: 3, 6
- Biotin metabolism: 3, 4
- Styrene degradation: 3, 6
- Synthesis and degradation of ketone bodies: 3, 2
- Drug metabolism - cytochrome P450: 3, 2
- Fluorobenzoate degradation: 3, 3
- Caprolactam degradation: 2, 4
- molybdenum cofactor biosynthesis: 2, 9
- Butirosin and neomycin biosynthesis: 2, 3
- Naphthalene degradation: 2, 5
- Carbon fixation in photosynthetic organisms: 2, 8
- Sphingolipid metabolism: 2, 3
- Phosphonate and phosphinate metabolism: 2, 2
- Inositol phosphate metabolism: 2, 3
- Carbon fixation pathways in prokaryotes: 2, 2
- Arachidonic acid metabolism: 2, 1
- Fatty acid elongation: 2, 5
- pyruvate fermentation to acetate and lactate I: 1, 5
- S-methyl-5'-thioadenosine degradation III: 1, 5
- acetyl-CoA fermentation to butanoate II: 1, 1
- superpathway of cytosolic glycolysis (plants), pyruvate dehydrogenase and TCA cycle: 1, 2
- Tropane, piperidine and pyridine alkaloid biosynthesis: 1, 2
- trehalose degradation I (low osmolarity): 1, 6
- Biosynthesis of ansamycins: 1, 6
- Steroid degradation: 1, 1
- citrate lyase activation: 1, 1
- glycerol degradation V: 1, 3
- N-Glycan biosynthesis: 1, 2
- Carotenoid biosynthesis: 1, 1
- Geraniol degradation: 1, 1
- Steroid hormone biosynthesis: 1, 2
- Biosynthesis of vancomycin group antibiotics: 1, 2
- superpathway of (Kdo)2-lipid A biosynthesis: 1, 3
- enterobacterial common antigen biosynthesis: 1, 1
- cyanate degradation: 1, 2
- Metabolism of xenobiotics by cytochrome P450: 1, 2
- Retinol metabolism: 1, 2
- Biosynthesis of siderophore group nonribosomal peptides: 1, 1
- Xylene degradation: 1, 1
- Aminoacyl-tRNA biosynthesis: 1, 1
- Ether lipid metabolism: 1, 1
- Biosynthesis of 12-, 14- and 16-membered macrolides: 1, 1
- nylon-6 oligomer degradation: 1, 1
- vancomycin resistance I: 1, 1
- C5-Branched dibasic acid metabolism: 1, 1
- mevalonate pathway II (archaea): 1, 0
- ATP biosynthesis: 1, 0
- iron reduction and absorption: 1, 0
- 4-aminophenol degradation: 1, 0
- assimilatory sulfate reduction II: 1, 0
- L-methionine biosynthesis IV (archaea): 1, 0
- oleoresin monoterpene volatiles biosynthesis: 1, 0
- L-histidine degradation I: 1, 0
- nitrate reduction I (denitrification): 1, 0
- poly(ribitol phosphate) wall teichoic acid biosynthesis I (B. subtilis): 1, 0
- L-lysine biosynthesis I: 1, 0

Biomass reaction Biomass Reaction: 0.4 Protein biosynthesis + 0.15 RNA transcription + 0.05 DNA replication + 0.05 Lipid + 0.2 Cell Wall polymer + 0.2 Cofactor Pool + 20 H2O + 20 ATP => Biomass + 20 ADP + 20 Phosphate